KBase model GCF_000092585.1: Streptomycin biosynthesis
Organism: Mycoplasmoides gallisepticum str. R(low)
4 reactions.
The model file names no subsystems; reactions are grouped by the subsystem or pathway that their identifiers have in BiGG, VMH, KEGG or MetaCyc, so a group may be only a fragment of its pathway.

1. dTTP:alpha-D-glucose-1-phosphate thymidylyltransferase (rxn01675_c0), EC 2.7.7.24
   Glucose-1-phosphate + TTP -> PPi + dTDPglucose  (cytosol)

2. dTDPglucose 4,6-hydro-lyase (rxn01997_c0), EC 4.2.1.46
   dTDPglucose -> H2O + dTDP-4-oxo-6-deoxy-D-glucose  (cytosol)

3. dTDP-4-dehydro-6-deoxy-D-glucose 3,5-epimerase (rxn02000_c0), EC 5.1.3.13
   dTDP-4-oxo-6-deoxy-D-glucose -> dTDP-4-oxo-L-rhamnose  (cytosol)

4. dTDP-6-deoxy-L-mannose:NADP+ 4-oxidoreductase (rxn02003_c0), EC 1.1.1.133
   NADPH + H+ + dTDP-4-oxo-L-rhamnose -> NADP + dTDP-rhamnose  (cytosol)